Pathway: Degradation of aromatic compounds - Clostridioides difficile 630
KEGG pathway pdc01220
Organism: Clostridioides difficile 630 (Prokaryotes > Bacteria > Clostridia > Clostridioides)
Genes are placed on KEGG's reference pathway by orthology. The organism may not use every step.
Class: Pathway map

[Reactions]
* Acetaldehyde => Acetyl-CoA. Acetaldehyde + CoA + NAD+ <=> Acetyl-CoA + NADH + H+ (R00228, EC 1.2.1.10). Catalysed by acetaldehyde dehydrogenase / alcohol dehydrogenase: adhE1 (CDIF630_00462), adhE2 (CDIF630_03250).
* 1-Hydroxymethylnaphthalene => 1-Naphthaldehyde. 1-Hydroxymethylnaphthalene + NAD+ <=> 1-Naphthaldehyde + NADH + H+ (R06917, EC 1.1.1.1). Catalysed by acetaldehyde dehydrogenase / alcohol dehydrogenase: adhE1, adhE2.
* (2-Naphthyl)methanol => 2-Naphthaldehyde. (2-Naphthyl)methanol + NAD+ <=> 2-Naphthaldehyde + NADH + H+ (R06927, EC 1.1.1.1). Catalysed by acetaldehyde dehydrogenase / alcohol dehydrogenase: adhE1, adhE2.
